One subsystem of 946 (emmaatlls/git_repository_emma), a genome-scale metabolic model of an organism or community that the file does not name: 5 reactions and 5 genes.
The model file names no subsystems; reactions are grouped by the subsystem or pathway that their identifiers have in BiGG, VMH, KEGG or MetaCyc, so a group may be only a fragment of its pathway.

reaction | equation | compartment | EC | gene rule | PMID
Aldehyde dehydrogenase  formaldehyde  NAD | Formaldehyde + H2O + NAD+ → Formate + 2 H+ + NADH | cytosol | 1.2.1.46 | DJGOON_00802 | -
CYTBD2 | 2 H+ [cytosol] + Menaquinol 8 [cytosol] + 0.5 O2 [cytosol] → H2O [cytosol] + 2 H+ [extracellular space] + Menaquinone 8 [cytosol] | several | - | DJGOON_00712 | -
Nitronate Monooxygenase | Ethanolamine + Reduced FMN + O2 → Acetaldehyde + FMN C17H19N4O9P + Nitrite + 6 H+ | cytosol | - | DJGOON_05164 | -
CMCBTFL | Carboxymycobactin T (R=8 carbon, final carbon is carboxyl group) [cytosol] + Iron (Fe3+) [extracellular space] → Iron(III) chelated carboxymycobactin T (R=8 carbon, final carbon is carboxyl group) [cytosol] | several | - | DJGOON_05017 and DJGOON_06280 | -
CMCBTFU | Iron(III) chelated carboxymycobactin T (R=8 carbon, final carbon is carboxyl group) → Carboxymycobactin T (R=8 carbon, final carbon is carboxyl group) + Iron (Fe3+) + H+ | cytosol | - | DJGOON_05017 and DJGOON_06280 | -

Genes: DJGOON_00802, DJGOON_05017, DJGOON_06280, DJGOON_00712, DJGOON_05164

Subsystem: Redox Metabolism